Citrus_clementina_SEED_model (dengxiao01/model_contorl): Sulfur metabolism
Organism: Citrus x clementina
4 reactions and 2 genes.
The model file names no subsystems; reactions are grouped by the subsystem or pathway that their identifiers have in BiGG, VMH, KEGG or MetaCyc, so a group may be only a fragment of its pathway.

1. Sulfite:oxygen oxidoreductase, EC 1.8.3.1
   H2O + O2 + Sulfite -> H2O2 + Sulfate + H+  (peroxisome_0)
   Genes: Ciclev10015526m

2. AMP sulfite glutathione disulfide oxidoreductase adenosine 5 phosphosulfate forming, EC 1.8.4.9
   2 GSH + APS -> AMP + H+ + Sulfite + Oxidized glutathione  (cytosol_0)
   Genes: Ciclev10010222m

3. Sulfite:oxygen oxidoreductase, EC 1.8.3.1
   H2O + O2 + Sulfite -> H2O2 + Sulfate + H+  (cytosol_0)
   Genes: Ciclev10015526m

4. AMP sulfite glutathione disulfide oxidoreductase adenosine 5 phosphosulfate forming d0, EC 1.8.4.9
   2 GSH + APS -> AMP + H+ + Sulfite + Oxidized glutathione  (stroma_0)
   Genes: Ciclev10010222m